Transport, extracellular in Streptococcus agalactiae FSL S3 014 (part 2 of 3)
Subsystem of AGORA2 Streptococcus agalactiae FSL S3 014, a genome-scale metabolic model of Streptococcus agalactiae FSL S3 014, version 2.01. It holds 463 reactions and 131 genes.

reaction | equation | compartment | EC | gene rule | PMID
Glucuronate transport in via proton symport Deaminated Amiodarone Glucuronide (M14) | Deaminated Amiodarone Glucuronide (M14) [extracellular space] + proton [extracellular space] -> Deaminated Amiodarone Glucuronide (M14) [cytosol] + proton [cytosol] | several | - | - | -
beta-glucuronidase reaction product export Deaminated Amiodarone (M5) | Deaminated Amiodarone (M5) [cytosol] -> Deaminated Amiodarone (M5) [extracellular space] | several | - | - | -
diacetyl transport out via proton antiport | Diacetyl [cytosol] + proton [extracellular space] -> Diacetyl [extracellular space] + proton [cytosol] | several | - | - | -
M-diaminopimelic acid ABC transport | meso-2,6-Diaminoheptanedioate [extracellular space] + ATP [cytosol] + Water [cytosol] -> meso-2,6-Diaminoheptanedioate [cytosol] + ADP [cytosol] + proton [cytosol] + hydrogenphosphate [cytosol] | several | - | - | -
Glucuronate transport in via proton symport Diclofenac Acyl Glucuronide | Diclofenac Acyl Glucuronide [extracellular space] + proton [extracellular space] -> Diclofenac Acyl Glucuronide [cytosol] + proton [cytosol] | several | - | - | -
beta-glucuronidase reaction product export Diclofenac | Diclofenac [cytosol] -> Diclofenac [extracellular space] | several | - | - | -
Glucuronate transport in via proton symport Di-N-Desethylamiodarone Glucuronide Conjugate (DDEA_Glc) | Di-N-Desethylamiodarone Glucuronide Conjugate (DDEA_Glc) [extracellular space] + proton [extracellular space] -> Di-N-Desethylamiodarone Glucuronide Conjugate (DDEA_Glc) [cytosol] + proton [cytosol] | several | - | - | -
beta-glucuronidase reaction product export Di-N-Desethylamiodarone (DDEA) | Di-N-Desethylamiodarone (DDEA) [cytosol] -> Di-N-Desethylamiodarone (DDEA) [extracellular space] | several | - | - | -
Glucuronate transport in via proton symport Desmethylastemozole Glucuronide | Desmethylastemozole Glucuronide [extracellular space] + proton [extracellular space] -> Desmethylastemozole Glucuronide [cytosol] + proton [cytosol] | several | - | - | -
beta-glucuronidase reaction product export Desmethylastemizole | Desmethylastemizole [cytosol] -> Desmethylastemizole [extracellular space] | several | - | - | -
Gemcitabine (2,2-difluorodeoxycytidine) Purine nucleoside ABC transporter | ATP [cytosol] + Gemcitabine [extracellular space] + Water [cytosol] -> ADP [cytosol] + Gemcitabine [cytosol] + proton [cytosol] + hydrogenphosphate [cytosol] | several | - | 1154797.3.1669_23.peg or 1154797.3.1675_22.peg or 1154797.3.1676_23.peg or 1154797.3.1677_24.peg or 1154797.3.1678_25.peg | -
2,2-Difluorodeoxyuridine export | 2,2-Difluorodeoxyuridine [cytosol] -> 2,2-Difluorodeoxyuridine [extracellular space] | several | - | 1154797.3.1669_23.peg or 1154797.3.1675_22.peg or 1154797.3.1676_23.peg or 1154797.3.1677_24.peg or 1154797.3.1678_25.peg | -
Glucuronate transport in via proton symport Digoxin 16-Glucuronide | Digoxin 16-Glucuronide [extracellular space] + proton [extracellular space] -> Digoxin 16-Glucuronide [cytosol] + proton [cytosol] | several | - | - | -
beta-glucuronidase reaction product export Digoxin | Digoxin [cytosol] -> Digoxin [extracellular space] | several | - | - | -
Glucuronate transport in via proton symport Deleobuvir Glucuronide | Deleobuvir Glucuronide [extracellular space] + proton [extracellular space] -> Deleobuvir Glucuronide [cytosol] + proton [cytosol] | several | - | - | -
beta-glucuronidase reaction product export Deleobuvir | Deleobuvir [cytosol] -> Deleobuvir [extracellular space] | several | - | - | -
beta-glucuronidase reaction product export 5-O-Desmethyl Donepezil | 5-O-Desmethyl Donepezil [cytosol] -> 5-O-Desmethyl Donepezil [extracellular space] | several | - | - | -
beta-glucuronidase reaction product export 6-O-Desmethyldonepezil | 6-O-Desmethyldonepezil [cytosol] -> 6-O-Desmethyldonepezil [extracellular space] | several | - | - | -
Glucuronate transport in via proton symport Donepezil Metabolite M11 | Donepezil Metabolite M11 [extracellular space] + proton [extracellular space] -> Donepezil Metabolite M11 [cytosol] + proton [cytosol] | several | - | - | -
Glucuronate transport in via proton symport Donepezil Metabolite M12 | Donepezil Metabolite M12 [extracellular space] + proton [extracellular space] -> Donepezil Metabolite M12 [cytosol] + proton [cytosol] | several | - | - | -
Glucuronate transport in via proton symport Donepezil Metabolite M13 | Donepezil Metabolite M13 [extracellular space] + proton [extracellular space] -> Donepezil Metabolite M13 [cytosol] + proton [cytosol] | several | - | - | -
Glucuronate transport in via proton symport Donepezil Metabolite M14 | Donepezil Metabolite M14 [extracellular space] + proton [extracellular space] -> Donepezil Metabolite M14 [cytosol] + proton [cytosol] | several | - | - | -
beta-glucuronidase reaction product export Donepezil Metabolite M9 | Donepezil Metabolite M9 [cytosol] -> Donepezil Metabolite M9 [extracellular space] | several | - | - | -
Glucuronate transport in via proton symport Etravarine Dihydroxylated Glucuronide | Etravarine Dihydroxylated Glucuronide [extracellular space] + proton [extracellular space] -> Etravarine Dihydroxylated Glucuronide [cytosol] + proton [cytosol] | several | - | - | -
beta-glucuronidase reaction product export Etravarine Dihydroxylated (M4  M5  M6) | Etravarine Dihydroxylated (M4, M5, M6) [cytosol] -> Etravarine Dihydroxylated (M4, M5, M6) [extracellular space] | several | - | - | -
Glucuronate transport in via proton symport Dihydroxyvoriconazole Glucuronide | Dihydroxyvoriconazole Glucuronide [extracellular space] + proton [extracellular space] -> Dihydroxyvoriconazole Glucuronide [cytosol] + proton [cytosol] | several | - | - | -
beta-glucuronidase reaction product export Dihydroxyvoriconazole | Dihydroxyvoriconazole [cytosol] -> Dihydroxyvoriconazole [extracellular space] | several | - | - | -
Deoxyribose transport via ABC system | ATP [cytosol] + 2-deoxy-D-ribose [extracellular space] + Water [cytosol] -> ADP [cytosol] + 2-deoxy-D-ribose [cytosol] + proton [cytosol] + hydrogenphosphate [cytosol] | several | - | SAG0039_RS120300 and SAG0039_RS120290 and SAG0039_RS120295 and SAG0039_RS120285 | -
Glucuronate transport in via proton symport Dextrorphan O-Glucuronide | Dextrorphan O-Glucuronide [extracellular space] + proton [extracellular space] -> Dextrorphan O-Glucuronide [cytosol] + proton [cytosol] | several | - | - | -
beta-glucuronidase reaction product export Dextrorphan | Dextrorphan [cytosol] -> Dextrorphan [extracellular space] | several | - | - | -
D-Lactate Transport via Proton Symport | proton [extracellular space] + D-lactate [extracellular space] <-> proton [cytosol] + D-lactate [cytosol] | several | - | - | -
Glucuronate transport in via proton symport Efavirenz Glucuronide | Efavirenz Glucuronide [extracellular space] + proton [extracellular space] -> Efavirenz Glucuronide [cytosol] + proton [cytosol] | several | - | - | -
beta-glucuronidase reaction product export Efavirenz | Efavirenz [cytosol] -> Efavirenz [extracellular space] | several | - | - | -
Glucuronate transport in via proton symport Eltrombopag Glucuronide (M2) | Eltrombopag Glucuronide (M2) [extracellular space] + proton [extracellular space] -> Eltrombopag Glucuronide (M2) [cytosol] + proton [cytosol] | several | - | - | -
Glucuronate transport in via proton symport Eltrombopag M3 (Glucuronide Conjugate) | Eltrombopag M3 (Glucuronide Conjugate) [extracellular space] + proton [extracellular space] -> Eltrombopag M3 (Glucuronide Conjugate) [cytosol] + proton [cytosol] | several | - | - | -
Glucuronate transport in via proton symport Eltrombopag M4 (Glucuronide Conjugate) | Eltrombopag M4 (Glucuronide Conjugate) [extracellular space] + proton [extracellular space] -> Eltrombopag M4 (Glucuronide Conjugate) [cytosol] + proton [cytosol] | several | - | - | -
beta-glucuronidase reaction product export Eltrombopag | Eltrombopag [cytosol] -> Eltrombopag [extracellular space] | several | - | - | -
beta-glucuronidase reaction product export estradiol | Estradiol c [cytosol] -> Estradiol c [extracellular space] | several | - | - | -
beta-glucuronidase reaction product export estriol | Estriol c [cytosol] -> Estriol c [extracellular space] | several | - | - | -
beta-glucuronidase reaction product export estrone | Estrone cytosol [cytosol] -> Estrone cytosol [extracellular space] | several | - | - | -
ethanol reversible transport via proton symport | Ethanol [extracellular space] + proton [extracellular space] <-> Ethanol [cytosol] + proton [cytosol] | several | - | - | -
Glucuronate transport in via proton symport Ezetimibe Glucuronide | Ezetimibe Glucuronide [extracellular space] + proton [extracellular space] -> Ezetimibe Glucuronide [cytosol] + proton [cytosol] | several | - | - | -
beta-glucuronidase reaction product export Ezetimibe | Ezetimibe [cytosol] -> Ezetimibe [extracellular space] | several | - | - | -
iron (II) transport via ABC system | ATP [cytosol] + Fe2+ [extracellular space] + Water [cytosol] -> ADP [cytosol] + Fe2+ [cytosol] + proton [cytosol] + hydrogenphosphate [cytosol] | several | - | - | -
iron (III) transport via ABC system | ATP [cytosol] + Fe3+ [extracellular space] + Water [cytosol] -> ADP [cytosol] + Fe3+ [cytosol] + proton [cytosol] + hydrogenphosphate [cytosol] | several | 3.6.3.30 | - | -
Ferrichrome transport via ABC module | ATP [cytosol] + Ferrichrome [extracellular space] + Water [cytosol] -> ADP [cytosol] + Ferrichrome [cytosol] + proton [cytosol] + hydrogenphosphate [cytosol] | several | - | (SAG0039_RS120990 and unknown genes and (SAG0039_RS112910 or SAG0039_RS121000) and unknown gene) | -
iron (III) dicitrate transport via ABC system | ATP [cytosol] + 2 Citrate [extracellular space] + Fe3+ [extracellular space] + Water [cytosol] -> ADP [cytosol] + 2 Citrate [cytosol] + Fe3+ [cytosol] + proton [cytosol] + hydrogenphosphate [cytosol] | several | - | SAG0039_RS121005 | -
formate transport via diffusion | Formate [extracellular space] <-> Formate [cytosol] | several | - | - | -
D-fructose transport via PEP:Pyr PTS | D-Fructose [extracellular space] + Phosphoenolpyruvate [cytosol] -> D-Fructose 1-phosphate [cytosol] + Pyruvate [cytosol] | several | - | SAG0039_RS113170 and SAG0039_RS113170 and unknown gene and (SAG0039_RS115565 or SAG0039_RS113170) and SAG0039_RS117570 | -
Glucuronate transport in via proton symport fluvstatin-glucuronide | fluvstatin-glucuronide [extracellular space] + proton [extracellular space] -> fluvstatin-glucuronide [cytosol] + proton [cytosol] | several | - | - | -
Glucuronate transport in via proton symport des-isopropyl-dihydro-fluvastatin-tetranor-glucuronide | des-isopropyl-dihydro-fluvastatin-tetranor-glucuronide [extracellular space] + proton [extracellular space] -> des-isopropyl-dihydro-fluvastatin-tetranor-glucuronide [cytosol] + proton [cytosol] | several | - | - | -
beta-glucuronidase reaction product export des-isopropyl-dihydro-fluvastatin-tetranor | des-isopropyl-dihydro-fluvastatin-tetranor [cytosol] -> des-isopropyl-dihydro-fluvastatin-tetranor [extracellular space] | several | - | - | -
beta-glucuronidase reaction product export fluvastatin | fluvastatin [cytosol] -> fluvastatin [extracellular space] | several | - | - | -
Galactitol transport via PEP:Pyr PTS | galactitol [extracellular space] + Phosphoenolpyruvate [cytosol] -> Galactitol 1-phosphate [cytosol] + Pyruvate [cytosol] | several | - | (SAG0039_RS119430 or SAG0039_RS119455) and SAG0039_RS119440 and unknown gene and (SAG0039_RS115895 or SAG0039_RS119435 or SAG0039_RS119450) and SAG0039_RS117570 | -
D-galactose transport via ABC system | ATP [cytosol] + D-Galactose [extracellular space] + Water [cytosol] -> ADP [cytosol] + D-Galactose [cytosol] + proton [cytosol] + hydrogenphosphate [cytosol] | several | 3.6.3.17 | - | -
D-glucosamine transport via PEP:Pyr PTS | D-Glucosamine [extracellular space] + Phosphoenolpyruvate [cytosol] -> D-Glucosamine 6-phosphate [cytosol] + Pyruvate [cytosol] | several | - | unknown gene and SAG0039_RS117570 | -
gbbtn[c] ABC transport | ATP [cytosol] + gamma-butyrobetaine [extracellular space] + Water [cytosol] -> ADP [cytosol] + gamma-butyrobetaine [cytosol] + proton [cytosol] + hydrogenphosphate [cytosol] | several | - | SAG0039_RS115855 and SAG0039_RS115855 and SAG0039_RS115860 | -
Glucuronate transport in via proton symport glucuronide-conjugate of 3-methoxy-acetaminophen | glucuronide-conjugate of 3-methoxy-acetaminophen [extracellular space] + proton [extracellular space] -> glucuronide-conjugate of 3-methoxy-acetaminophen [cytosol] + proton [cytosol] | several | - | - | -
glucuronate transport in via proton symport | D-glucuronate [extracellular space] + proton [extracellular space] <-> D-glucuronate [cytosol] + proton [cytosol] | several | - | - | -
D-glucose transport via ABC system | ATP [cytosol] + D-glucose [extracellular space] + Water [cytosol] -> ADP [cytosol] + D-glucose [cytosol] + proton [cytosol] + hydrogenphosphate [cytosol] | several | 3.6.3.17 | (SAG0039_RS119410 and unknown genes or SAG0039_RS116185 | -
D-glucose transport via PEP:Pyr PTS | D-glucose [extracellular space] + Phosphoenolpyruvate [cytosol] -> D-Glucose 6-phosphate [cytosol] + Pyruvate [cytosol] | several | - | unknown genes and SAG0039_RS117570 and unknown genes or (SAG0039_RS116350 and SAG0039_RS116350) | -
L-glutamine transport via ABC system | ATP [cytosol] + L-glutamine [extracellular space] + Water [cytosol] -> ADP [cytosol] + L-glutamine [cytosol] + proton [cytosol] + hydrogenphosphate [cytosol] | several | 3.6.3.21 | 1154797.3.1935_24.peg | -
Glucuronate transport in via proton symport Galantamine Glucuronide | Galantamine Glucuronide [extracellular space] + proton [extracellular space] -> Galantamine Glucuronide [cytosol] + proton [cytosol] | several | - | - | -
beta-glucuronidase reaction product export Galantamine | Galantamine [cytosol] -> Galantamine [extracellular space] | several | - | - | -
L-glutamate transport via proton symport, reversible | L-glutamate [extracellular space] + proton [extracellular space] <-> L-glutamate [cytosol] + proton [cytosol] | several | - | - | -
Glycyl-L-asparagine transport via ABC system | ATP [cytosol] + Glycyl-L-asparagine [extracellular space] + Water [cytosol] -> ADP [cytosol] + Glycyl-L-asparagine [cytosol] + proton [cytosol] + hydrogenphosphate [cytosol] | several | - | SAG0039_RS120260 or (SAG0039_RS112375 or SAG0039_RS120250) or (SAG0039_RS112380 or SAG0039_RS120255) or (SAG0039_RS120240 or SAG0039_RS120855) | -
Glycyl-L-aspartate transport via ABC system | ATP [cytosol] + Glycyl-L-aspartate [extracellular space] + Water [cytosol] -> ADP [cytosol] + Glycyl-L-aspartate [cytosol] + proton [cytosol] + hydrogenphosphate [cytosol] | several | - | SAG0039_RS120260 or (SAG0039_RS112375 or SAG0039_RS120250) or (SAG0039_RS120255 or SAG0039_RS112380) or (SAG0039_RS120240 or SAG0039_RS120855) | -
Glycine betaine transport via ABC system | ATP [cytosol] + glycine betaine [extracellular space] + Water [cytosol] -> ADP [cytosol] + glycine betaine [cytosol] + proton [cytosol] + hydrogenphosphate [cytosol] | several | - | (SAG0039_RS115855 and SAG0039_RS115860 and SAG0039_RS115855) or SAG0039_RS111815 or SAG0039_RS0111375 or SAG0039_RS115860 | -
Glycine betaine transport via proton symport, reversible | glycine betaine [extracellular space] + proton [extracellular space] <-> glycine betaine [cytosol] + proton [cytosol] | several | - | SAG0039_RS121495 | -
glycerol-3-phosphate transport in via proton symport | Glycerol 3-phosphate [extracellular space] + proton [extracellular space] <-> Glycerol 3-phosphate [cytosol] + proton [cytosol] | several | - | WP_000914221.1 or SAG0039_RS112705 | -
Gly-Cys ABC transporter | ATP [cytosol] + Gly-Cys [extracellular space] + Water [cytosol] -> ADP [cytosol] + Gly-Cys [cytosol] + proton [cytosol] + hydrogenphosphate [cytosol] | several | - | SAG0039_RS120260 or (SAG0039_RS112375 or SAG0039_RS120250) or (SAG0039_RS120255 or SAG0039_RS112380) or (SAG0039_RS120855 or SAG0039_RS120240) | -
Glycerol Transport via Channel | Glycerol [cytosol] <-> Glycerol [extracellular space] | several | - | QOR44_RS01580 [WP_000350763.1] or SAG0039_RS115105 or SAG0039_RS114430 | -
Glycyl-L-glutamine transport via ABC system | ATP [cytosol] + Glycyl-L-glutamine [extracellular space] + Water [cytosol] -> ADP [cytosol] + Glycyl-L-glutamine [cytosol] + proton [cytosol] + hydrogenphosphate [cytosol] | several | - | SAG0039_RS120260 or (SAG0039_RS120250 or SAG0039_RS112375) or (SAG0039_RS120255 or SAG0039_RS112380) or (SAG0039_RS120240 or SAG0039_RS120855) | -
Glycyl-L-glutamate transport via ABC system | ATP [cytosol] + Glycyl-L-glutamate [extracellular space] + Water [cytosol] -> ADP [cytosol] + Glycyl-L-glutamate [cytosol] + proton [cytosol] + hydrogenphosphate [cytosol] | several | - | SAG0039_RS120260 or (SAG0039_RS112375 or SAG0039_RS120250) or (SAG0039_RS112380 or SAG0039_RS120255) or (SAG0039_RS120855 or SAG0039_RS120240) | -
Transport of Glycylleucine by the Apical Pept1 Amino Acid Transporters | Glycylleucine [extracellular space] + proton [extracellular space] -> Glycylleucine [cytosol] + proton [cytosol] | several | - | SAG0039_RS120260 or (SAG0039_RS112375 or SAG0039_RS120250) or (SAG0039_RS112380 or SAG0039_RS120255) or (SAG0039_RS120855 or SAG0039_RS120240) | -
Glycyl-L-methionine transport via ABC system | ATP [cytosol] + Glycyl-L-methionine [extracellular space] + Water [cytosol] -> ADP [cytosol] + Glycyl-L-methionine [cytosol] + proton [cytosol] + hydrogenphosphate [cytosol] | several | - | SAG0039_RS120260 or (SAG0039_RS112375 or SAG0039_RS120250) or (SAG0039_RS120255 or SAG0039_RS112380) or (SAG0039_RS120240 or SAG0039_RS120855) | -
Glycyl-L-phenylalanine transport via ABC system | ATP [cytosol] + Glycylphenylalanine [extracellular space] + Water [cytosol] -> ADP [cytosol] + Glycylphenylalanine [cytosol] + proton [cytosol] + hydrogenphosphate [cytosol] | several | - | SAG0039_RS120260 or (SAG0039_RS112375 or SAG0039_RS120250) or (SAG0039_RS112380 or SAG0039_RS120255) or (SAG0039_RS120240 or SAG0039_RS120855) | -
Glycyl-L-proline transport via ABC system | ATP [cytosol] + Glycylproline [extracellular space] + Water [cytosol] -> ADP [cytosol] + Glycylproline [cytosol] + proton [cytosol] + hydrogenphosphate [cytosol] | several | - | SAG0039_RS120260 or (SAG0039_RS112375 or SAG0039_RS120250) or (SAG0039_RS120255 or SAG0039_RS112380) or (SAG0039_RS120240 or SAG0039_RS120855) | -
Glycyl-L-tyrosine transport via ABC system | ATP [cytosol] + Glycyl-L-tyrosine [extracellular space] + Water [cytosol] -> ADP [cytosol] + Glycyl-L-tyrosine [cytosol] + proton [cytosol] + hydrogenphosphate [cytosol] | several | - | SAG0039_RS120260 or (SAG0039_RS120250 or SAG0039_RS112375) or (SAG0039_RS112380 or SAG0039_RS120255) or (SAG0039_RS120855 or SAG0039_RS120240) | -
Glucuronate transport in via proton symport Gemfibrozil 1-O-Beta-Glucuronide | Gemfibrozil 1-O-Beta-Glucuronide [extracellular space] + proton [extracellular space] -> Gemfibrozil 1-O-Beta-Glucuronide [cytosol] + proton [cytosol] | several | - | - | -
Glucuronate transport in via proton symport M3 Glucuronide | M3 Glucuronide [extracellular space] + proton [extracellular space] -> M3 Glucuronide [cytosol] + proton [cytosol] | several | - | - | -
beta-glucuronidase reaction product export Gemfibrozil M3 (Benzoic Acid Metabolite) | Gemfibrozil M3 (Benzoic Acid Metabolite) [cytosol] -> Gemfibrozil M3 (Benzoic Acid Metabolite) [extracellular space] | several | - | - | -
Glucuronate transport in via proton symport M2 Glucuronide | M2 Glucuronide [extracellular space] + proton [extracellular space] -> M2 Glucuronide [cytosol] + proton [cytosol] | several | - | - | -
beta-glucuronidase reaction product export Gemfibrozil M2 (Benzyl Alcohol Metabolite) | Gemfibrozil M2 (Benzyl Alcohol Metabolite) [cytosol] -> Gemfibrozil M2 (Benzyl Alcohol Metabolite) [extracellular space] | several | - | - | -
Glucuronate transport in via proton symport M1 Glucuronide | M1 Glucuronide [extracellular space] + proton [extracellular space] -> M1 Glucuronide [cytosol] + proton [cytosol] | several | - | - | -
beta-glucuronidase reaction product export Gemfibrozil M1 (4-Ring Hydroxylated Metabolite) | Gemfibrozil M1 (4-Ring Hydroxylated Metabolite) [cytosol] -> Gemfibrozil M1 (4-Ring Hydroxylated Metabolite) [extracellular space] | several | - | - | -
beta-glucuronidase reaction product export Gemfibrozil | Gemfibrozil [cytosol] -> Gemfibrozil [extracellular space] | several | - | - | -
Glucuronate transport in via proton symport glucuronide-thiomethyl-acetaminophen conjugate | glucuronide-thiomethyl-acetaminophen conjugate [extracellular space] + proton [extracellular space] -> glucuronide-thiomethyl-acetaminophen conjugate [cytosol] + proton [cytosol] | several | - | - | -
H2O Transport via Diffusion | Water [extracellular space] <-> Water [cytosol] | several | - | - | -
Heme transport via ABC system | ATP [cytosol] + Water [cytosol] + Protoheme [extracellular space] -> ADP [cytosol] + proton [cytosol] + Protoheme [cytosol] + hydrogenphosphate [cytosol] | several | 3.6.3.41 | - | -
Transport of L-Histidine by Y+ Transporter | L-histidine [cytosol] <-> L-histidine [extracellular space] | several | - | 1154797.3.1948_16.peg | -
Hydroxymethylpyrimidine transport via ABC | 4-Amino-5-hydroxymethyl-2-methylpyrimidine [extracellular space] + ATP [cytosol] + Water [cytosol] -> 4-Amino-5-hydroxymethyl-2-methylpyrimidine [cytosol] + ADP [cytosol] + proton [cytosol] + hydrogenphosphate [cytosol] | several | - | 1154797.3.1998.peg | -
Glucuronate transport in via proton symport Hesperetin 3 7-Diglucuronide | proton [extracellular space] + Hesperetin 3,7-Diglucuronide [extracellular space] -> proton [cytosol] + Hesperetin 3,7-Diglucuronide [cytosol] | several | - | - | -
Glucuronate transport in via proton symport Hesperetin 3-O-Glucuronide 7-Sulfate | proton [extracellular space] + Hesperetin 3-O-Glucuronide 7-Sulfate [extracellular space] -> proton [cytosol] + Hesperetin 3-O-Glucuronide 7-Sulfate [cytosol] | several | - | - | -
beta-glucuronidase reaction product export Hesperetin 3-O-Sulfate | Hesperetin 3-O-Sulfate [cytosol] -> Hesperetin 3-O-Sulfate [extracellular space] | several | - | - | -
Glucuronate transport in via proton symport Hesperetin 7-O-Glucuronide 3-Sulfate | proton [extracellular space] + Hesperetin 7-O-Glucuronide 3-Sulfate [extracellular space] -> proton [cytosol] + Hesperetin 7-O-Glucuronide 3-Sulfate [cytosol] | several | - | - | -
beta-glucuronidase reaction product export Hesperetin 7-O-Sulfate | Hesperetin 7-O-Sulfate [cytosol] -> Hesperetin 7-O-Sulfate [extracellular space] | several | - | - | -
beta-glucuronidase reaction product export Hesperetin | Hesperetin [cytosol] -> Hesperetin [extracellular space] | several | - | - | -
Glucuronate transport in via proton symport ibuprofen acyl glucuronide | proton [extracellular space] + ibuprofen acyl glucuronide [extracellular space] -> proton [cytosol] + ibuprofen acyl glucuronide [cytosol] | several | - | - | -
beta-glucuronidase reaction product export ibuprofen-S | ibuprofen-S [cytosol] -> ibuprofen-S [extracellular space] | several | - | - | -
L-isoleucine transport via ABC system | ATP [cytosol] + Water [cytosol] + L-isoleucine [extracellular space] -> ADP [cytosol] + proton [cytosol] + L-isoleucine [cytosol] + hydrogenphosphate [cytosol] | several | - | 1154797.3.1476_22.peg or 1154797.3.1477_23.peg or 1154797.3.1478_26.peg or 1154797.3.1479_25.peg or 1154797.3.1480_24.peg | -
Transport of L-Isoleucine  via Diffusion | L-isoleucine [extracellular space] <-> L-isoleucine [cytosol] | several | - | 1154797.3.452_29.peg | -
L isoleucine transport in via proton symport | proton [extracellular space] + L-isoleucine [extracellular space] -> proton [cytosol] + L-isoleucine [cytosol] | several | - | SAG0039_RS116690 or SAG0039_RS115035 | -
Transport of L-Isoleucine  via Sodium Symport | L-isoleucine [extracellular space] + Sodium [extracellular space] -> L-isoleucine [cytosol] + Sodium [cytosol] | several | - | 1154797.3.1425_27.peg | -
Glucuronate transport in via proton symport Indomethacin Glucuronide | proton [extracellular space] + Indomethacin Glucuronide [extracellular space] -> proton [cytosol] + Indomethacin Glucuronide [cytosol] | several | - | - | -
beta-glucuronidase reaction product export Indomethacin | Indomethacin [cytosol] -> Indomethacin [extracellular space] | several | - | - | -
Glucuronate transport in via proton symport Indanyl Glucuronide M1 | proton [extracellular space] + Indanyl Glucuronide M1 [extracellular space] -> proton [cytosol] + Indanyl Glucuronide M1 [cytosol] | several | - | - | -
beta-glucuronidase reaction product export Indinavir | Indinavir [cytosol] -> Indinavir [extracellular space] | several | - | - | -
Glucuronate transport in via proton symport Isosorbide 5-Mononitrate 2-Beta-D-Glucuronide | proton [extracellular space] + Isosorbide 5-Mononitrate 2-Beta-D-Glucuronide [extracellular space] -> proton [cytosol] + Isosorbide 5-Mononitrate 2-Beta-D-Glucuronide [cytosol] | several | - | - | -
beta-glucuronidase reaction product export Isosorbide 5-Mononitrate | Isosorbide 5-Mononitrate [cytosol] -> Isosorbide 5-Mononitrate [extracellular space] | several | - | - | -
Glucuronate transport in via proton symport Ketoprofen Glucuronide | proton [extracellular space] + Ketoprofen Glucuronide [extracellular space] -> proton [cytosol] + Ketoprofen Glucuronide [cytosol] | several | - | - | -
beta-glucuronidase reaction product export Ketoprofen (2-(3-Benzoylphenyl)Propionic Acid) | Ketoprofen (2-(3-Benzoylphenyl)Propionic Acid) [cytosol] -> Ketoprofen (2-(3-Benzoylphenyl)Propionic Acid) [extracellular space] | several | - | - | -
L-leucine transport via ABC system | ATP [cytosol] + Water [cytosol] + L-leucine [extracellular space] -> ADP [cytosol] + proton [cytosol] + L-leucine [cytosol] + hydrogenphosphate [cytosol] | several | - | 1154797.3.1476_22.peg or 1154797.3.1477_23.peg or 1154797.3.1478_26.peg or 1154797.3.1479_25.peg or 1154797.3.1480_24.peg | -
L-leucine reversible transport via proton symport | proton [extracellular space] + L-leucine [extracellular space] <-> proton [cytosol] + L-leucine [cytosol] | several | - | SAG0039_RS116690 or SAG0039_RS115035 | -
Transport of L-Leucine via Sodium Symport | L-leucine [extracellular space] + Sodium [extracellular space] -> L-leucine [cytosol] + Sodium [cytosol] | several | - | 1154797.3.1425_27.peg | -
beta-glucuronidase reaction product export Losartan-E3174/ losartan-M6 | Losartan-E3174/ losartan-M6 [cytosol] -> Losartan-E3174/ losartan-M6 [extracellular space] | several | - | - | -
Glucuronate transport in via proton symport Losartan-N1-glucuronide | proton [extracellular space] + Losartan-N1-glucuronide [extracellular space] -> proton [cytosol] + Losartan-N1-glucuronide [cytosol] | several | - | - | -
Glucuronate transport in via proton symport Losartan-M4 (glucuronide derivative) | proton [extracellular space] + Losartan-M4 (glucuronide derivative) [extracellular space] -> proton [cytosol] + Losartan-M4 (glucuronide derivative) [cytosol] | several | - | - | -
Glucuronate transport in via proton symport Losartan-N2-glucuronide / Losartan-M7 | proton [extracellular space] + Losartan-N2-glucuronide / Losartan-M7 [extracellular space] -> proton [cytosol] + Losartan-N2-glucuronide / Losartan-M7 [cytosol] | several | - | - | -
beta-glucuronidase reaction product export Losartan | Losartan [cytosol] -> Losartan [extracellular space] | several | - | - | -
L-lysine reversible transport via proton symport | proton [extracellular space] + L-lysine [extracellular space] <-> proton [cytosol] + L-lysine [cytosol] | several | - | 1154797.3.337_25.peg | -
L-Lactate Reversible Transport via Proton Symport | proton [extracellular space] + L-lactate [extracellular space] <-> proton [cytosol] + L-lactate [cytosol] | several | - | - | -
maltohexaose transport via ABC system | ATP [cytosol] + Water [cytosol] + Maltohexaose [extracellular space] -> ADP [cytosol] + proton [cytosol] + Maltohexaose [cytosol] + hydrogenphosphate [cytosol] | several | - | SAG0039_RS112680 or SAG0039_RS112675 or SAG0039_RS112685 | -
Maltotriose transport via ABC system | ATP [cytosol] + Water [cytosol] + maltotriose [extracellular space] -> ADP [cytosol] + proton [cytosol] + maltotriose [cytosol] + hydrogenphosphate [cytosol] | several | 3.6.3 | unknown gene and SAG0039_RS112680 and SAG0039_RS112685 and SAG0039_RS112675 | -
maltose transport via ABC system | ATP [cytosol] + Water [cytosol] + Maltose [extracellular space] -> ADP [cytosol] + proton [cytosol] + Maltose [cytosol] + hydrogenphosphate [cytosol] | several | 3.6.3.19 | (SAG0039_RS119410 and unknown genes or SAG0039_RS116185 or (SAG0039_RS112675 and SAG0039_RS112685 and SAG0039_RS112680) | -
maltose transport via PEP:Pyr PTS | Maltose [extracellular space] + Phosphoenolpyruvate [cytosol] -> Maltose 6-phosphate [cytosol] + Pyruvate [cytosol] | several | - | unknown gene and SAG0039_RS116350 and SAG0039_RS117570 and SAG0039_RS116350 | -
mannotriose transport via ABC transporter | ATP [cytosol] + Water [cytosol] + mannotriose (beta-1,4) [extracellular space] -> ADP [cytosol] + proton [cytosol] + mannotriose (beta-1,4) [cytosol] + hydrogenphosphate [cytosol] | several | - | - | -
D-mannose transport via PEP:Pyr PTS | D-Mannose [extracellular space] + Phosphoenolpyruvate [cytosol] -> D-Mannose 6-phosphate [cytosol] + Pyruvate [cytosol] | several | - | (SAG0039_RS119935 or SAG0039_RS116305) or (unknown gene and SAG0039_RS119925 and SAG0039_RS117570 and SAG0039_RS119925 and SAG0039_RS119930) | -
Glucuronate transport in via proton symport Midazolam-glucuronide | proton [extracellular space] + Midazolam-Glucuronide [extracellular space] -> proton [cytosol] + Midazolam-Glucuronide [cytosol] | several | - | - | -
Glucuronate transport in via proton symport Midazolam Glucuronide | proton [extracellular space] + Midazolam Glucuronide [extracellular space] -> proton [cytosol] + Midazolam Glucuronide [cytosol] | several | - | - | -
beta-glucuronidase reaction product export Midazolam | Midazolam [cytosol] -> Midazolam [extracellular space] | several | - | - | -
L-methionyl-L-alanine transport via ABC system | ATP [cytosol] + Water [cytosol] + L-methionyl-L-alanine [extracellular space] -> ADP [cytosol] + proton [cytosol] + L-methionyl-L-alanine [cytosol] + hydrogenphosphate [cytosol] | several | - | SAG0039_RS120260 or (SAG0039_RS120250 or SAG0039_RS112375) or (SAG0039_RS120255 or SAG0039_RS112380) or (SAG0039_RS120855 or SAG0039_RS120240) | -
D-methionine transport via ABC system | ATP [cytosol] + Water [cytosol] + D-Methionine [extracellular space] -> ADP [cytosol] + proton [cytosol] + D-Methionine [cytosol] + hydrogenphosphate [cytosol] | several | - | (SAG0039_RS120820 or SAG0039_RS117790 or SAG0039_RS115060) and unknown gene and (SAG0039_RS117795 or SAG0039_RS115045) | -
L-methionine S-oxide transport via ABC system | ATP [cytosol] + Water [cytosol] + L-Methionine Sulfoxide [extracellular space] -> ADP [cytosol] + proton [cytosol] + L-Methionine Sulfoxide [cytosol] + hydrogenphosphate [cytosol] | several | - | unknown gene and (SAG0039_RS115060 or SAG0039_RS117790 or SAG0039_RS120820) and (SAG0039_RS117795 or SAG0039_RS115045) | -
L-methionine R-oxide transport via ABC system | ATP [cytosol] + Water [cytosol] + L-methionine-R-sulfoxide [extracellular space] -> ADP [cytosol] + proton [cytosol] + L-methionine-R-sulfoxide [cytosol] + hydrogenphosphate [cytosol] | several | - | (SAG0039_RS117790 or SAG0039_RS115060 or SAG0039_RS120820) and unknown gene and (SAG0039_RS117795 or SAG0039_RS115045) | -
L-methionine transport via ABC system | ATP [cytosol] + Water [cytosol] + L-methionine [extracellular space] -> ADP [cytosol] + proton [cytosol] + L-methionine [cytosol] + hydrogenphosphate [cytosol] | several | - | 1154797.3.1427_26.peg or 1154797.3.1429_28.peg or 1154797.3.1541_23.peg or 1154797.3.1559_23.peg or 1154797.3.836_25.peg | -
Glucuronate transport in via proton symport Misonidazole Glucuronide | proton [extracellular space] + Misonidazole Glucuronide [extracellular space] -> proton [cytosol] + Misonidazole Glucuronide [cytosol] | several | - | - | -
beta-glucuronidase reaction product export Misonidazole | Misonidazole [cytosol] -> Misonidazole [extracellular space] | several | - | - | -
Menaquinone secretion (menaquinone 7) | Menaquinone 7 [extracellular space] -> Menaquinone 7 [cytosol] | several | - | - | -
mannitol transport via PEP:Pyr PTS | D-Mannitol [extracellular space] + Phosphoenolpyruvate [cytosol] -> D-Mannitol 1-phosphate [cytosol] + Pyruvate [cytosol] | several | - | unknown gene and SAG0039_RS117570 and unknown genes | -
manganese transport via ABC system | ATP [cytosol] + Water [cytosol] + Mn2+ [extracellular space] -> ADP [cytosol] + proton [cytosol] + Mn2+ [cytosol] + hydrogenphosphate [cytosol] | several | 3.6.3.35 | SAG0039_RS116785 and unknown gene and SAG0039_RS116790 and SAG0039_RS116780 | -
manganese transport in via proton symport | proton [extracellular space] + Mn2+ [extracellular space] -> proton [cytosol] + Mn2+ [cytosol] | several | - | SAG0039_RS117935 | -
Glucuronate transport in via proton symport Morphine 3-Glucuronide | proton [extracellular space] + Morphine 3-Glucuronide [extracellular space] -> proton [cytosol] + Morphine 3-Glucuronide [cytosol] | several | - | - | -
Glucuronate transport in via proton symport Morphine 6-Glucuronide | proton [extracellular space] + Morphine 6-Glucuronide [extracellular space] -> proton [cytosol] + Morphine 6-Glucuronide [cytosol] | several | - | - | -
beta-glucuronidase reaction product export Morphine | Morphine [cytosol] -> Morphine [extracellular space] | several | - | - | -
Glucuronate transport in via proton symport Metronidazole Beta-D-Glucuronide | proton [extracellular space] + Metronidazole Beta-D-Glucuronide [extracellular space] -> proton [cytosol] + Metronidazole Beta-D-Glucuronide [cytosol] | several | - | - | -
beta-glucuronidase reaction product export Metronidazole | Metronidazole [cytosol] -> Metronidazole [extracellular space] | several | - | - | -
Nicotinic acid transport in via ABC transporter | ATP [cytosol] + Water [cytosol] + Nicotinate [extracellular space] -> ADP [cytosol] + proton [cytosol] + Nicotinate [cytosol] + hydrogenphosphate [cytosol] | several | - | 1154797.3.1457.peg | -